Folate metabolism in Lysinibacillus fusiformis ZB2
Subsystem of AGORA2 Lysinibacillus fusiformis ZB2, a genome-scale metabolic model of Lysinibacillus fusiformis ZB2, version 2.01. It holds 31 reactions and 31 genes.
Reactions are grouped by the subsystem they have in other AGORA2 strains.

1. 4-amino-4-deoxychorismate synthase (ADCS), EC 2.6.1.85
   chorismate + L-glutamine -> 4-amino-4-deoxychorismate + L-glutamate  (cytoplasm)
   Genes: 1231627.3.3456_22.peg or 1231627.3.3457_21.peg
   MetaNetX MNXR30623

2. 4-aminobenzoate synthase (ADCL), EC 4.1.3.38
   4-amino-4-deoxychorismate -> 4-Aminobenzoate + H+ + Pyruvate  (cytoplasm)
   Genes: 1231627.3.3458.peg
   MetaNetX MNXR467

3. dihydropteroate synthase (DHPS), EC 2.5.1.15
   2-Amino-4-hydroxy-6-hydroxymethyl-7,8-dihydropteridine + 4-Aminobenzoate -> Dihydropteroate + H2O  (cytoplasm)
   Genes: g.25748.CDS.3061
   MetaNetX MNXR1587

4. dihydrofolate synthase (DHFS), EC 6.3.2.12
   ATP + Dihydropteroate + L-glutamate -> ADP + 7,8-Dihydrofolate + H+ + phosphate  (cytoplasm)
   Genes: 1231627.3.3570_11_19.peg or 1231627.3.3571_11_19.peg
   MetaNetX MNXR32670

5. dihydrofolate reductase (DHFOR2), EC 1.5.1.3
   7,8-Dihydrofolate + NADP+ <-> Folate + NADPH  (cytoplasm)
   Genes: g.25748.CDS.446 or g.25748.CDS.968
   MetaNetX MNXR2269

6. Dihydrofolate Reductase (DHFR), EC 1.5.1.3
   7,8-Dihydrofolate + H+ + NADPH <-> NADP+ + 5,6,7,8-Tetrahydrofolate  (cytoplasm)
   Genes: 1231627.3.1938_12.peg or 1231627.3.491_12.peg
   Rhea 15012; KEGG R00939; MetaNetX MNXR97401

7. Folylpolyglutamate Synthetase (FPGS), EC 6.3.2.17
   ATP + 4 L-glutamate + 5,6,7,8-Tetrahydrofolate -> pentaglutamyl folate (THF) + ADP + 3 H2O + H+ + phosphate  (cytoplasm)
   Genes: 1231627.3.peg.3570 or 1231627.3.peg.3571

8. TetrahydrofolateL-glutamate gamma-ligase (ADP-forming) (FPGS_tm), EC 6.3.2.17
   ATP + L-glutamate + 5,6,7,8-Tetrahydrofolate -> ADP + H+ + phosphate + Tetrahydrofolyl-[Glu](2)  (cytoplasm)
   Genes: 1231627.3.3570_11_19.peg or 1231627.3.3571_11_19.peg
   MetaNetX MNXR82872

9. Formate-Tetrahydrofolate Ligase (FTHFL), EC 6.3.2.17
   ATP + Formate + 5,6,7,8-Tetrahydrofolate -> 10-Formyltetrahydrofolate + ADP + phosphate  (cytoplasm)
   Genes: g.25748.CDS.174
   MetaNetX MNXR2319

10. Folylpolyglutamate Synthetase (10Fthf) (FPGS7), EC 6.3.2.17
   10-Formyltetrahydrofolate + ATP + 4 L-glutamate -> 10-formyltetrahydrofolate-[Glu](5) + ADP + 3 H2O + H+ + phosphate  (cytoplasm)
   Genes: (g.25748.CDS.3358 or g.25748.CDS.3226) and (g.25748.CDS.3226 or g.25748.CDS.3358)
   MetaNetX MNXR81305

11. Methenyltetrahydrofolate Cyclohydrolase (MTHFC), EC 3.5.4.9
   H2O + 5,10-Methenyltetrahydrofolate <-> 10-Formyltetrahydrofolate + H+  (cytoplasm)
   Genes: g.25748.CDS.174 or (g.25748.CDS.10 and g.25748.CDS.10)
   Rhea 23703; KEGG R01655; MetaNetX MNXR101748

12. Glutamate formiminotransferase (EC 2.1.2.5) @ Glutamate formyltransferase (GLUFORT)
   5-Formiminotetrahydrofolate + L-glutamate <-> N-Formimidoyl-L-glutamate + H+ + 5,6,7,8-Tetrahydrofolate  (cytoplasm)
   Genes: g.25748.CDS.3413
   MetaNetX MNXR32839

13. Glycine Cleavage System (GLYCL), EC 2.1.2.10
   Glycine + NAD+ + 5,6,7,8-Tetrahydrofolate -> CO2 + 5,10-Methylenetetrahydrofolate + NADH + Ammonium  (cytoplasm)
   Genes: g.25748.CDS.4440
   MetaNetX MNXR83036

14. methylenetetrahydrofolate reductase NADPH2 (METFR), EC 1.5.1.20
   5-Methyltetrahydrofolate + NADP+ <-> 2 H+ + 5,10-Methylenetetrahydrofolate + NADPH  (cytoplasm)
   Genes: g.25748.CDS.4323
   MetaNetX MNXR3645

15. Methylenetetrahydrofolate Dehydrogenase (NADP) (MTHFD), EC 1.5.1.5
   5,10-Methylenetetrahydrofolate + NADP+ <-> 5,10-Methenyltetrahydrofolate + NADPH  (cytoplasm)
   Genes: g.25748.CDS.10 and g.25748.CDS.10
   Rhea 22815; KEGG R01220; MetaNetX MNXR101749

16. aminomethyltransferase (FOMETR)
   5-formyltetrahydrofolate(2-) + H+ <-> H2O + 5,10-Methenyltetrahydrofolate  (cytoplasm)
   Genes: g.25748.CDS.4440
   MetaNetX MNXR2272

17. dihydropteroate synthase (DHPS2), EC 2.5.1.15
   4-Aminobenzoate + 6-hydroxymethyl-dihydropterin pyrophosphate -> Dihydropteroate + Diphosphate  (cytoplasm)
   Genes: 1231627.3.peg.3459

18. dihydropteroate synthase (FOLD3), EC 2.5.1.15
   2-Amino-4-hydroxy-6-hydroxymethyl-7,8-dihydropteridine diphosphate + 4-Aminobenzoate -> Dihydropteroate + Diphosphate  (cytoplasm)
   Genes: 1231627.3.3459.peg
   MetaNetX MNXR69004

19. alkaline phosphatase (Dihydroneopterin) (AKP1), EC 3.1.3.1
   7,8-dihydroneopterin 3-triphosphate(4-) + 3 H2O -> Dihydroneopterin + 2 H+ + 3 phosphate  (cytoplasm)
   Genes: g.25748.CDS.3131
   MetaNetX MNXR603

20. dihydroneopterin aldolase (DHNPA), EC 4.1.2.25
   Dihydroneopterin -> 2-Amino-4-hydroxy-6-hydroxymethyl-7,8-dihydropteridine + glycolaldehyde  (cytoplasm)
   Genes: 1231627.3.3460_7.peg
   MetaNetX MNXR1567

21. 2-amino-4-hydroxy-6-hydroxymethyldihydropteridine diphosphokinase (HPPK), EC 2.7.6.3
   2-Amino-4-hydroxy-6-hydroxymethyl-7,8-dihydropteridine + ATP -> 2-Amino-4-hydroxy-6-hydroxymethyl-7,8-dihydropteridine diphosphate + AMP + H+  (cytoplasm)
   Genes: 1231627.3.3461.peg
   MetaNetX MNXR55638

22. dihydroneopterin aldolase (DHNPA2), EC 4.1.2.25
   Dihydroneopterin -> 6-hydroxymethyl dihydropterin + glycolaldehyde  (cytoplasm)
   Genes: 1231627.3.peg.3460

23. 6-hydroxymethyl-dihydropterin pyrophosphokinase (HPPK2), EC 2.7.6.3
   6-hydroxymethyl dihydropterin + ATP -> 6-hydroxymethyl-dihydropterin pyrophosphate + AMP + H+  (cytoplasm)
   Genes: 1231627.3.peg.3461

24. Meso-diaminopimelate D-dehydrogenase (DAPMDH), EC 1.4.1.16
   meso-2,6-Diaminoheptanedioate + H2O + NADP+ <-> H+ + L-2-Amino-6-oxopimelate + NADPH + Ammonium  (cytoplasm)
   Genes: 1231627.3.1019.peg
   MetaNetX MNXR93769

25. Dihydroneopterin triphosphate pyrophosphatase (DNTPPA), EC 3.6.1.-
   7,8-dihydroneopterin 3-triphosphate(4-) + H2O -> Dihydroneopterin monophosphate + H+ + Diphosphate  (cytoplasm)
   MetaNetX MNXR1717

26. Dihydroneopterin monophosphate dephosphorylase (DNMPPA), EC 3.6.1.-
   Dihydroneopterin monophosphate + H2O -> Dihydroneopterin + phosphate  (cytoplasm)
   MetaNetX MNXR1716

27. 5-Formethyltetrahydrofolate Cyclo-Ligase (FTHFCL), EC 6.3.3.2
   5-formyltetrahydrofolate(2-) + ATP -> ADP + 5,10-Methenyltetrahydrofolate + phosphate  (cytoplasm)
   Genes: g.25748.CDS.107
   Rhea 10491; KEGG R02301; MetaNetX MNXR99668

28. GTP 7, 8-8, 9-Dihydrolase (r0120), EC 3.5.4.16
   GTP + H2O -> Formamidopyrimidine nucleoside triphosphate  (cytoplasm)
   Genes: g.25748.CDS.1636 or g.25748.CDS.718 or g.25748.CDS.4224
   MetaNetX MNXR2834

29. Formamidopyrimidine Nucleoside Triphosphate 7, 8-8, 9-Dihydrolase (r0775), EC 3.5.4.16
   Formamidopyrimidine nucleoside triphosphate + H2O -> 2,5-Diaminopyrimidine nucleoside triphosphate + Formate + H+  (cytoplasm)
   Genes: g.25748.CDS.1636 or g.25748.CDS.4224 or g.25748.CDS.718
   MetaNetX MNXR85297

30. GTP 7, 8-8, 9-Dihydrolase (r0777), EC 3.5.4.16
   2,5-Diaminopyrimidine nucleoside triphosphate -> 2,5-Diamino-6-(5-triphosphoryl-3,4-trihydroxy-2-oxopentyl)- amino-4-oxopyrimidine  (cytoplasm)
   Genes: g.25748.CDS.1636 or g.25748.CDS.718 or g.25748.CDS.4224
   MetaNetX MNXR74388

31. 2-Amino-4-Hydroxy-6- (Erythro-1, 2, 3-Trihydroxypropyl) Dihydropteridine Triphosphate 7, 8-8, 9-Dihydrolase (r0708), EC 3.5.4.16
   7,8-dihydroneopterin 3-triphosphate(4-) + H2O -> 2,5-Diamino-6-(5-triphosphoryl-3,4-trihydroxy-2-oxopentyl)- amino-4-oxopyrimidine  (cytoplasm)
   Genes: g.25748.CDS.1636 or g.25748.CDS.4224 or g.25748.CDS.718
   MetaNetX MNXR74304

Genes: 1231627.3.3458.peg, 1231627.3.3456_22.peg, 1231627.3.3457_21.peg, g.25748.CDS.3131, 1231627.3.1019.peg, g.25748.CDS.446, g.25748.CDS.968, 1231627.3.1938_12.peg, 1231627.3.491_12.peg, 1231627.3.3570_11_19.peg, 1231627.3.3571_11_19.peg, 1231627.3.3460_7.peg, 1231627.3.peg.3460, g.25748.CDS.3061, 1231627.3.peg.3459, 1231627.3.3459.peg, g.25748.CDS.4440, 1231627.3.peg.3570, 1231627.3.peg.3571, g.25748.CDS.3358, g.25748.CDS.3226, g.25748.CDS.107, g.25748.CDS.174, g.25748.CDS.3413, 1231627.3.3461.peg, 1231627.3.peg.3461, g.25748.CDS.4323, g.25748.CDS.10, g.25748.CDS.1636, g.25748.CDS.718, g.25748.CDS.4224